One subsystem of Path2Models BMID000000142407, a genome-scale metabolic model of Helicobacter pylori (strain ATCC 700392 / 26695): 8 reactions and 14 genes.
The model assigns no subsystems; reactions are grouped by the KEGG pathway of their KEGG reaction, so a group may be only a fragment of its pathway. Arrows are two-way because the pipeline did not curate directions.

1. Acetyl-CoA:acetyl-CoA C-acetyltransferase, EC 2.3.1.16, 2.3.1.9
   CoA + acetoacetyl-CoA(4-) ⇌ 2 acetyl-CoA(4-)  (intracellular)
   Genes: C694_03555

2. Acetyl-CoA:carbon-dioxide ligase (ADP-forming), EC 6.4.1.2
   H(+) + malonyl-CoA(5-) + ADP + phosphate ⇌ acetyl-CoA(4-) + ATP + bicarbonate  (intracellular)
   Genes: C694_01880 or C694_01885 or C694_02875 or C694_04895

3. (2S,3R)-3-Hydroxybutane-1,2,3-tricarboxylate hydro-lyase, EC 4.2.1.99
   (2S,3R)-3-hydroxybutane-1,2,3-tricarboxylate ⇌ (Z)-but-2-ene-1,2,3-tricarboxylate + H2O  (intracellular)
   Genes: C694_04000

4. ATP:propanoate adenylyltransferase, EC 2.8.3.1, 6.2.1.1, 6.2.1.17
   H(+) + ATP + propionate ⇌ diphosphate(3-) + propanoyl-AMP(1-)  (intracellular)
   Genes: C694_05405

5. Propionyladenylate:CoA propionyltransferase, EC 6.2.1.1, 6.2.1.17
   H(+) + AMP + propionyl-CoA(4-) ⇌ CoA + propanoyl-AMP(1-)  (intracellular)
   Genes: C694_05405

6. ATP:propanoate phosphotransferase, EC 2.7.2.1, 2.7.2.15
   ATP + propionate ⇌ propanoyl phosphate + ADP  (intracellular)
   Genes: C694_04640

7. propanoyl-CoA:phosphate propanoyltransferase, EC 2.3.1.8, 2.3.1.n10
   CoA + propanoyl phosphate ⇌ propionyl-CoA(4-) + phosphate  (intracellular)
   Genes: C694_04645 or C694_04660

8. 2-oxobutanoate:ferredoxin 2-oxidoreductase (CoA-propanoylating), EC 1.2.7.1, 1.2.7.2
   2 H(+) + CO(2) + 2 reduced ferredoxin + propionyl-CoA(4-) ⇌ CoA + 2-oxobutanoate + 2 oxidized ferredoxin  (intracellular)
   Genes: C694_05715 or C694_05720 or C694_05725 or C694_05730

Genes: C694_03555, C694_01880, C694_01885, C694_02875, C694_04895, C694_04645, C694_04660, C694_04000, C694_05405, C694_04640, C694_05715, C694_05720, C694_05725, C694_05730

Subsystem: Propanoate metabolism